KBase model GCF_001578205.1: Cysteine and methionine metabolism
Organism: Bacillus pumilus
26 reactions and 26 genes.
The model file names no subsystems; reactions are grouped by the subsystem or pathway that their identifiers have in BiGG, VMH, KEGG or MetaCyc, so a group may be only a fragment of its pathway.

- Acetyl-CoA + L-Serine → CoA + O-Acetyl-L-serine in the cytosol. acetyl-CoA:L-serine O-acetyltransferase (EC 2.3.1.30), encoded by UP12_RS00620.
- H2S + O-Acetyl-L-serine → Acetate + L-Cysteine in the cytosol. O3-acetyl-L-serine:hydrogen-sulfide 2-amino-2-carboxyethyltransferase (EC 2.5.1.47, 2.5.1.65), encoded by UP12_RS13515 and UP12_RS00445.
- L-Cysteine + O-Acetyl-L-homoserine ⇌ Acetate + H+ + Cystathionine in the cytosol. O-Acetyl-L-homoserine succinate-lyase (adding cysteine) (EC 2.5.1.48), encoded by UP12_RS05920.
- H2O + L-Cysteine → NH3 + Pyruvate + H+ + H2S in the cytosol. L-Cysteine hydrogen-sulfide-lyase (deaminating; pyruvate-forming) (EC 4.1.99.1, 4.4.1.1, 4.4.1.28), encoded by UP12_RS11875 or (UP12_RS14820 and UP12_RS05925).
- H2S + O-Succinyl-L-homoserine → Succinate + Homocysteine in the cytosol. O4-succinyl-L-homoserine:hydrogen sulfide S-(3-amino-3-carboxypropyl)transferase (EC 2.5.1.-, 2.5.1.48), encoded by UP12_RS04605.
- S-Adenosyl-L-methionine + Homocysteine ⇌ S-Adenosyl-homocysteine + L-Methionine + H+ in the cytosol. S-Adenosyl-L-methionine:L-homocysteine S-methyltransferase (EC 2.1.1.10), encoded by UP12_RS01455.
- H2O + S-Adenosyl-homocysteine ⇌ Adenine + S-Ribosylhomocysteine in the cytosol. S-Adenosyl-L-homocysteine homocysteinylribohydrolase (EC 3.2.2.9), encoded by UP12_RS11885.
- H2O + 5-Methylthioadenosine ⇌ Adenine + 5-Methylthio-D-ribose in the cytosol. Methylthioadenosine methylthioribohydrolase (EC 3.2.2.16, 3.2.2.9), encoded by UP12_RS11885.
- ATP + 5-Methylthio-D-ribose ⇌ ADP + H+ + methylthioribose-1-phosphate in the cytosol. ATP:S5-methyl-5-thio-D-ribose 1-phosphotransferase (EC 2.7.1.100), encoded by UP12_RS06555.
- methylthioribose-1-phosphate ⇌ methylthioribulose-1-phosphate in the cytosol. 5-Methylthio-5-deoxy-D-ribose-1-phosphate ketol-isomerase (EC 5.3.1.23), encoded by UP12_RS06550.
- methylthioribulose-1-phosphate → H2O + 2,3-diketo5-methylthio-1-phosphopentane in the cytosol. S-Methyl-5-thio-D-ribulose-1-phosphate hydro-lyase (EC 4.2.1.109), encoded by UP12_RS06575.
- 2,3-diketo5-methylthio-1-phosphopentane ⇌ 2-Hydroxy-3-keto-5-methylthiopentenyl-1-phosphate in the cytosol. 2,3-diketo-5-methylthiopentyl-1-phosphate keto---enol-isomerase (EC 3.1.3.77, 5.3.2.5), encoded by UP12_RS06565.
- H2O + 2-Hydroxy-3-keto-5-methylthiopentenyl-1-phosphate → Phosphate + 1,2-dihydroxy-3-keto-5-methylthiopentene in the cytosol. 2-hydroxy-5-(methylthio)-3-oxopent-1-enyl phosphate phosphohydrolase (EC 3.1.3.77, 3.1.3.87), encoded by UP12_RS06570.
- O2 + 1,2-dihydroxy-3-keto-5-methylthiopentene → Formate + 2 H+ + 4-methylthio 2-oxobutyrate in the cytosol. 1,2-dihydroxy-5-(methylthio)pent-1-en-3-one:oxygen oxidoreductase (formate-forming) (EC 1.13.11.54), encoded by UP12_RS06580.
- L-Glutamate + 4-methylthio 2-oxobutyrate ⇌ 2-Oxoglutarate + L-Methionine in the cytosol. 2-keto-4-methylthiobutyrate transamination (EC 2.6.1.5, 2.6.1.57), encoded by UP12_RS17610 and UP12_RS06560.
- Homocysteine + 5-Methyltetrahydropteroyltri-L-glutamate ⇌ L-Methionine + Tetrahydropteroyltri-L-glutamate in the cytosol. 5-Methyltetrahydropteroyltri-L-glutamate:L-homocysteine S-methyltransferase (EC 2.1.1.14), encoded by UP12_RS06410.
- H2O + ATP + L-Methionine → Phosphate + PPi + S-Adenosyl-L-methionine + H+ in the cytosol. ATP:L-methionine S-adenosyltransferase (EC 2.5.1.6), encoded by UP12_RS13730.
- S-Adenosyl-L-methionine + DNA cytosine → S-Adenosyl-homocysteine + H+ + DNA 5-methylcytosine in the cytosol. S-Adenosyl-L-methionine:DNA (cytosine-5-)-methyltransferase (EC 2.1.1.37), encoded by UP12_RS11890.
- S-Adenosyl-L-methionine + H+ → CO2 + S-Adenosylmethioninamine in the cytosol. S-adenosyl-L-methionine carboxy-lyase [(5-deoxy-5-adenosyl)(3-aminopropyl)methylsulfonium-forming] (EC 4.1.1.50), encoded by UP12_RS13030.
- Putrescine + S-Adenosylmethioninamine → H+ + 5-Methylthioadenosine + Spermidine in the cytosol. S-Adenosylmethioninamine:putrescine 3-aminopropyltransferase (EC 2.5.1.16), encoded by UP12_RS17445.
- H2O + L-Methionine + trdox ⇌ L-Methionine S-oxide + trdrd in the cytosol. L-methionine:oxidized-thioredoxin S-oxidoreductase (EC 1.8.4.13, 1.8.4.14), encoded by UP12_RS09705.
- H2S2O3 + O-Acetyl-L-homoserine + trdrd → Acetate + H+ + Sulfite + Homocysteine + trdox in the cytosol. O-acetyl-L-homoserine acetate-lyase (L-homocysteine forming), encoded by UP12_RS05920 and UP12_RS04605.
- Homocysteine + 5-Methyltetrahydrofolate ⇌ L-Methionine + Tetrahydrofolate in the cytosol. 5-Methyltetrahydrofolate:L-homocysteine S-methyltransferase (EC 2.1.1.13), encoded by UP12_RS05485.
- H2S + O-Acetyl-L-homoserine → Acetate + Homocysteine in the cytosol. O-acetyl-L-homoserine:hydrogen sulfide S-(3-amino-3-carboxypropyl)transferase (EC 2.5.1.49, 4.2.99.10), encoded by UP12_RS05920 and UP12_RS04605.
- Succinyl-CoA + L-Homoserine → CoA + O-Succinyl-L-homoserine in the cytosol. Succinyl-CoA:L-homoserine O-succinyltransferase (EC 2.3.1.46), encoded by UP12_RS09830.
- H2O + O-Succinyl-L-homoserine → NH3 + Succinate + H+ + 2-Oxobutyrate in the cytosol. O-Succinyl-L-homoserine succinate-lyase (deaminating; 2-oxobutanoate-forming) (EC 2.5.1.48, 4.3.1.-), encoded by UP12_RS05920.

Genes: UP12_RS00620, UP12_RS11885, UP12_RS01455, UP12_RS13515, UP12_RS00445, UP12_RS06575, UP12_RS06550, UP12_RS04605, UP12_RS05920, UP12_RS06410, UP12_RS11875, UP12_RS14820, UP12_RS05925, UP12_RS13730, UP12_RS06555, UP12_RS09705, UP12_RS17610, UP12_RS06560, UP12_RS06580, UP12_RS11890, UP12_RS05485, UP12_RS17445, UP12_RS06570, UP12_RS09830, UP12_RS13030, UP12_RS06565